Aromatic Compound degradation in an organism or community that the file does not name
Subsystem of NT5006 (franciscozorrilla/melanie_screen_GEMs), a genome-scale metabolic model of an organism or community that the file does not name. It holds 7 reactions and 1 gene.
The model file names no subsystems; reactions are grouped by the subsystem or pathway that their identifiers have in BiGG, VMH, KEGG or MetaCyc, so a group may be only a fragment of its pathway.

reaction | equation | compartment | EC | gene rule | PMID
BCOALIG: Benzoate CoA ligase | ATP + CoA + 4 H+ + Benzoate -> AMP + Diphosphate + Benzoyl-CoA | cytosol | 6.2.1.25 | - | -
BSCT: Benzoylsuccinyl-CoA thiolase | CoA + 4 H+ + O-Succinylbenzoyl-CoA <-> Succinyl-CoA + Benzoyl-CoA | cytosol | - | - | -
SUCBZT2: Succinyl:4-hydroxybenzoate CoA transferase | 4-Hydroxybenzoate + Succinyl-CoA <-> Succinate + 4 hydroxybenoyl CoA | cytosol | - | - | -
4HBZR: 4-hydroxybenzoylCoA reducatse | 6 H+ + 4 hydroxybenoyl CoA + Ferredoxin (reduced form 4:2) -> H2O + Benzoyl-CoA + Ferredoxin (oxidized form 4:2) | cytosol | - | - | -
CREStex: P-cresol transport vis diffusion (extra-organism to periplasm) | P-Cresol [periplasm] <-> P-Cresol [extracellular space] | several | - | - | -
PCMEH2pp: P-cresol methylhydroxylase (membrane bound, enzyme) | H2O + P-Cresol + 2 Periplasmic cytochromes c type oxidized -> 2 H+ + 4-Hydroxy-benzyl alcohol + 2 Periplasmic cytochromes c type - reduced | periplasm | - | NZ_CP068170_1_3100 | -
PCMEH3pp: P-cresol methylhydroxylase / 4-hydroxybenzyl alcohol dehydrogenase(membrane bound, enzyme) | Menaquinone 8 [cytosol] + 4-Hydroxy-benzyl alcohol [periplasm] -> Menaquinol 8 [cytosol] + 4-Hydroxybenzaldehyde [periplasm] | several | - | NZ_CP068170_1_3100 | -